Histidine metabolism in Escherichia coli O141:H4 (genome 2861806.3)
Subsystem of BiGGr 2861806_3, a genome-scale metabolic model of Escherichia coli O141:H4 (genome 2861806.3). It holds 8 reactions and 9 genes.
The model file names no subsystems; reactions are grouped by the subsystem or pathway that their identifiers have in BiGG, VMH, KEGG or MetaCyc, so a group may be only a fragment of its pathway.

- H2O + L-histidinol(1+) + 2 NAD(1-) => 3 hydron + L-histidine zwitterion + 2 NADH(2-) in the cytosol. histidinol dehydrogenase (EC 1.1.1.23), encoded by KGFGGBIC_01797.
- ATP(4-) + D-ribofuranose 5-phosphate(2-) <=> adenosine 5'-monophosphate(2-) + hydron + 5-O-phosphonato-alpha-D-ribofuranosyl diphosphate(5-) in the cytosol. phosphoribosylpyrophosphate synthetase (EC 2.7.6.1), encoded by KGFGGBIC_02799.
- ATP(4-) + 5-O-phosphonato-alpha-D-ribofuranosyl diphosphate(5-) => diphosphate(3-) + 1-(5-phospho-beta-D-ribosyl)-ATP(6-) in the cytosol. ATP phosphoribosyltransferase (EC 2.4.2.17), encoded by KGFGGBIC_01798.
- H2O + 1-(5-phospho-beta-D-ribosyl)-ATP(6-) => hydron + diphosphate(3-) + 1-(5-phosphonato-beta-D-ribosyl)-5'-AMP(4-) in the cytosol. phosphoribosyl-ATP pyrophosphatase (EC 3.6.1.31), encoded by KGFGGBIC_01791.
- 1-(5-phospho-beta-D-ribosyl)-5-[(5-phospho-beta-D-ribosylamino)methylideneamino]imidazole-4-carboxamide(4-) <=> 5-[(5-phospho-1-deoxy-D-ribulos-1-ylimino)methylamino]-1-(5-phospho-beta-D-ribosyl)imidazole-4-carboxamide(4-) in the cytosol. 1-(5-phosphoribosyl)-5-[(5-phosphoribosylamino)methylideneamino)imidazole-4-carboxamide isomerase (EC 5.3.1.16), encoded by KGFGGBIC_01793.
- L-glutamine + 5-[(5-phospho-1-deoxy-D-ribulos-1-ylimino)methylamino]-1-(5-phospho-beta-D-ribosyl)imidazole-4-carboxamide(4-) => 5-amino-1-(5-phospho-D-ribosyl)imidazole-4-carboxamide(2-) + D-erythro-1-(imidazol-4-yl)glycerol 3-phosphate(2-) + L-glutamate(1-) + hydron in the cytosol. Imidazole-glycerol-3-phosphate synthase (EC 2.4.2.-, 4.1.3.-, 4.3.2.), encoded by KGFGGBIC_01794 and KGFGGBIC_01792.
- D-erythro-1-(imidazol-4-yl)glycerol 3-phosphate(2-) => H2O + 3-(imidazol-4-yl)-2-oxopropyl phosphate(2-) in the cytosol. imidazoleglycerol-phosphate dehydratase (EC 4.2.1.19), encoded by KGFGGBIC_01795.
- L-glutamate(1-) + 3-(imidazol-4-yl)-2-oxopropyl phosphate(2-) => 2-oxoglutarate(2-) + L-histidinol phosphate(1-) in the cytosol. histidinol-phosphate transaminase (EC 2.6.1.9), encoded by KGFGGBIC_01796.

Genes: KGFGGBIC_01798, KGFGGBIC_01797, KGFGGBIC_01795, KGFGGBIC_02799, KGFGGBIC_01791, KGFGGBIC_01793, KGFGGBIC_01796, KGFGGBIC_01794, KGFGGBIC_01792